lane122s000606_bin.2.s (franciscozorrilla/soil_auxo): Transport, Inner Membrane (part 2 of 2)
Organism: an organism or community that the file does not name
152 reactions and 85 genes.
The model file names no subsystems; reactions are grouped by the subsystem or pathway that their identifiers have in BiGG, VMH, KEGG or MetaCyc, so a group may be only a fragment of its pathway.

85. Phosphatidate transport via ABC system (n-C12:0, periplasm) (PA120abcpp)
   ATP [cytosol] + H2O [cytosol] + 1,2-didodecanoyl-sn-glycerol 3-phosphate [cytosol] → ADP [cytosol] + H+ [cytosol] + 1,2-didodecanoyl-sn-glycerol 3-phosphate [periplasm] + Phosphate [cytosol]
   Genes: NODE_103_length_6805_cov_1_804102_6 or NODE_130_length_6259_cov_1_528793_3

86. Phosphatidate transport via ABC system (n-C14:0, periplasm) (PA140abcpp)
   ATP [cytosol] + H2O [cytosol] + 1,2-ditetradecanoyl-sn-glycerol 3-phosphate [cytosol] → ADP [cytosol] + H+ [cytosol] + 1,2-ditetradecanoyl-sn-glycerol 3-phosphate [periplasm] + Phosphate [cytosol]
   Genes: NODE_103_length_6805_cov_1_804102_6 or NODE_130_length_6259_cov_1_528793_3

87. Phosphatidate transport via ABC system (n-C14:1, periplasm) (PA141abcpp)
   ATP [cytosol] + H2O [cytosol] + 1,2-ditetradec-7-enoyl-sn-glycerol 3-phosphate [cytosol] → ADP [cytosol] + H+ [cytosol] + 1,2-ditetradec-7-enoyl-sn-glycerol 3-phosphate [periplasm] + Phosphate [cytosol]
   Genes: NODE_103_length_6805_cov_1_804102_6 or NODE_130_length_6259_cov_1_528793_3

88. Phosphatidate transport via ABC system (n-C16:0, periplasm) (PA160abcpp)
   ATP [cytosol] + H2O [cytosol] + 1,2-dihexadecanoyl-sn-glycerol 3-phosphate [cytosol] → ADP [cytosol] + H+ [cytosol] + 1,2-dihexadecanoyl-sn-glycerol 3-phosphate [periplasm] + Phosphate [cytosol]
   Genes: NODE_103_length_6805_cov_1_804102_6 or NODE_130_length_6259_cov_1_528793_3

89. Phosphatidate transport via ABC system (n-C16:1, periplasm) (PA161abcpp)
   ATP [cytosol] + H2O [cytosol] + 1,2-dihexadec-9-enoyl-sn-glycerol 3-phosphate [cytosol] → ADP [cytosol] + H+ [cytosol] + 1,2-dihexadec-9-enoyl-sn-glycerol 3-phosphate [periplasm] + Phosphate [cytosol]
   Genes: NODE_103_length_6805_cov_1_804102_6 or NODE_130_length_6259_cov_1_528793_3

90. Phosphatidate transport via ABC system (n-C18:0, periplasm) (PA180abcpp)
   ATP [cytosol] + H2O [cytosol] + 1,2-dioctadecanoyl-sn-glycerol 3-phosphate [cytosol] → ADP [cytosol] + H+ [cytosol] + 1,2-dioctadecanoyl-sn-glycerol 3-phosphate [periplasm] + Phosphate [cytosol]
   Genes: NODE_103_length_6805_cov_1_804102_6 or NODE_130_length_6259_cov_1_528793_3

91. Phosphatidate transport via ABC system (n-C18:1, periplasm) (PA181abcpp)
   ATP [cytosol] + H2O [cytosol] + 1,2-dioctadec-11-enoyl-sn-glycerol 3-phosphate [cytosol] → ADP [cytosol] + H+ [cytosol] + 1,2-dioctadec-11-enoyl-sn-glycerol 3-phosphate [periplasm] + Phosphate [cytosol]
   Genes: NODE_103_length_6805_cov_1_804102_6 or NODE_130_length_6259_cov_1_528793_3

92. Phosphatidylethanolamine transport via ABC system (n-C12:0, periplasm) (PE120abcpp)
   ATP [cytosol] + H2O [cytosol] + Phosphatidylethanolamine (didodecanoyl, n-C12:0) [cytosol] → ADP [cytosol] + H+ [cytosol] + Phosphatidylethanolamine (didodecanoyl, n-C12:0) [periplasm] + Phosphate [cytosol]
   Genes: NODE_103_length_6805_cov_1_804102_6 or NODE_130_length_6259_cov_1_528793_3

93. Phosphatidylethanolamine transport via ABC system (n-C14:0, periplasm) (PE140abcpp)
   ATP [cytosol] + H2O [cytosol] + Phosphatidylethanolamine (ditetradecanoyl, n-C14:0) [cytosol] → ADP [cytosol] + H+ [cytosol] + Phosphatidylethanolamine (ditetradecanoyl, n-C14:0) [periplasm] + Phosphate [cytosol]
   Genes: NODE_103_length_6805_cov_1_804102_6 or NODE_130_length_6259_cov_1_528793_3

94. Phosphatidylethanolamine transport via ABC system (n-C14:1, periplasm) (PE141abcpp)
   ATP [cytosol] + H2O [cytosol] + Phosphatidylethanolamine (ditetradec-7-enoyl, n-C14:1) [cytosol] → ADP [cytosol] + H+ [cytosol] + Phosphatidylethanolamine (ditetradec-7-enoyl, n-C14:1) [periplasm] + Phosphate [cytosol]
   Genes: NODE_103_length_6805_cov_1_804102_6 or NODE_130_length_6259_cov_1_528793_3

95. Phosphatidylethanolamine transport via ABC system (n-C16:0, periplasm) (PE160abcpp)
   ATP [cytosol] + H2O [cytosol] + Phosphatidylethanolamine (dihexadecanoyl, n-C16:0) [cytosol] → ADP [cytosol] + H+ [cytosol] + Phosphatidylethanolamine (dihexadecanoyl, n-C16:0) [periplasm] + Phosphate [cytosol]
   Genes: NODE_103_length_6805_cov_1_804102_6 or NODE_130_length_6259_cov_1_528793_3

96. Phosphatidylethanolamine transport via ABC system (n-C16:1, periplasm) (PE161abcpp)
   ATP [cytosol] + H2O [cytosol] + Phosphatidylethanolamine (dihexadec-9enoyl, n-C16:1) [cytosol] → ADP [cytosol] + H+ [cytosol] + Phosphatidylethanolamine (dihexadec-9enoyl, n-C16:1) [periplasm] + Phosphate [cytosol]
   Genes: NODE_103_length_6805_cov_1_804102_6 or NODE_130_length_6259_cov_1_528793_3

97. Phosphatidylethanolamine transport via ABC system (n-C18:0, periplasm) (PE180abcpp)
   ATP [cytosol] + H2O [cytosol] + Phosphatidylethanolamine (dioctadecanoyl, n-C18:0) [cytosol] → ADP [cytosol] + H+ [cytosol] + Phosphatidylethanolamine (dioctadecanoyl, n-C18:0) [periplasm] + Phosphate [cytosol]
   Genes: NODE_103_length_6805_cov_1_804102_6 or NODE_130_length_6259_cov_1_528793_3

98. Phosphatidylethanolamine transport via ABC system (n-C18:1, periplasm) (PE181abcpp)
   ATP [cytosol] + H2O [cytosol] + Phosphatidylethanolamine (dioctadec-11-enoyl, n-C18:1) [cytosol] → ADP [cytosol] + H+ [cytosol] + Phosphatidylethanolamine (dioctadec-11-enoyl, n-C18:1) [periplasm] + Phosphate [cytosol]
   Genes: NODE_103_length_6805_cov_1_804102_6 or NODE_130_length_6259_cov_1_528793_3

99. Phosphatidylglycerol transport via ABC system (n-C12:0, periplasm) (PG120abcpp)
   ATP [cytosol] + H2O [cytosol] + Phosphatidylglycerol (didodecanoyl, n-C12:0) [cytosol] → ADP [cytosol] + H+ [cytosol] + Phosphatidylglycerol (didodecanoyl, n-C12:0) [periplasm] + Phosphate [cytosol]
   Genes: NODE_103_length_6805_cov_1_804102_6 or NODE_130_length_6259_cov_1_528793_3

100. Phosphatidylglycerol transport via ABC system (n-C14:0, periplasm) (PG140abcpp)
   ATP [cytosol] + H2O [cytosol] + Phosphatidylglycerol (ditetradecanoyl, n-C14:0) [cytosol] → ADP [cytosol] + H+ [cytosol] + Phosphatidylglycerol (ditetradecanoyl, n-C14:0) [periplasm] + Phosphate [cytosol]
   Genes: NODE_103_length_6805_cov_1_804102_6 or NODE_130_length_6259_cov_1_528793_3

101. Phosphatidylglycerol transport via ABC system (n-C14:1, periplasm) (PG141abcpp)
   ATP [cytosol] + H2O [cytosol] + Phosphatidylglycerol (ditetradec-7-enoyl, n-C14:1) [cytosol] → ADP [cytosol] + H+ [cytosol] + Phosphatidylglycerol (ditetradec-7-enoyl, n-C14:1) [periplasm] + Phosphate [cytosol]
   Genes: NODE_103_length_6805_cov_1_804102_6 or NODE_130_length_6259_cov_1_528793_3

102. Phosphatidylglycerol transport via ABC system (n-C16:0, periplasm) (PG160abcpp)
   ATP [cytosol] + H2O [cytosol] + Phosphatidylglycerol (dihexadecanoyl, n-C16:0) [cytosol] → ADP [cytosol] + H+ [cytosol] + Phosphatidylglycerol (dihexadecanoyl, n-C16:0) [periplasm] + Phosphate [cytosol]
   Genes: NODE_103_length_6805_cov_1_804102_6 or NODE_130_length_6259_cov_1_528793_3

103. Phosphatidylglycerol transport via ABC system (n-C16:1, periplasm) (PG161abcpp)
   ATP [cytosol] + H2O [cytosol] + Phosphatidylglycerol (dihexadec-9-enoyl, n-C16:1) [cytosol] → ADP [cytosol] + H+ [cytosol] + Phosphatidylglycerol (dihexadec-9-enoyl, n-C16:1) [periplasm] + Phosphate [cytosol]
   Genes: NODE_103_length_6805_cov_1_804102_6 or NODE_130_length_6259_cov_1_528793_3

104. Phosphatidylglycerol transport via ABC system (n-C18:0, periplasm) (PG180abcpp)
   ATP [cytosol] + H2O [cytosol] + Phosphatidylglycerol (dioctadecanoyl, n-C18:0) [cytosol] → ADP [cytosol] + H+ [cytosol] + Phosphatidylglycerol (dioctadecanoyl, n-C18:0) [periplasm] + Phosphate [cytosol]
   Genes: NODE_103_length_6805_cov_1_804102_6 or NODE_130_length_6259_cov_1_528793_3

105. Phosphatidylglycerol transport via ABC system (n-C18:1, periplasm) (PG181abcpp)
   ATP [cytosol] + H2O [cytosol] + Phosphatidylglycerol (dioctadec-11-enoyl, n-C18:1) [cytosol] → ADP [cytosol] + H+ [cytosol] + Phosphatidylglycerol (dioctadec-11-enoyl, n-C18:1) [periplasm] + Phosphate [cytosol]
   Genes: NODE_103_length_6805_cov_1_804102_6 or NODE_130_length_6259_cov_1_528793_3

106. Phosphatidylglycerophosphate transport via ABC system (n-C12:0, periplasm) (PGP120abcpp)
   ATP [cytosol] + H2O [cytosol] + Phosphatidylglycerophosphate (didodecanoyl, n-C12:0) [cytosol] → ADP [cytosol] + H+ [cytosol] + Phosphatidylglycerophosphate (didodecanoyl, n-C12:0) [periplasm] + Phosphate [cytosol]
   Genes: NODE_103_length_6805_cov_1_804102_6 or NODE_130_length_6259_cov_1_528793_3

107. Phosphatidylglycerophosphate transport via ABC system (n-C14:0, periplasm) (PGP140abcpp)
   ATP [cytosol] + H2O [cytosol] + Phosphatidylglycerophosphate (ditetradecanoyl, n-C14:0) [cytosol] → ADP [cytosol] + H+ [cytosol] + Phosphatidylglycerophosphate (ditetradecanoyl, n-C14:0) [periplasm] + Phosphate [cytosol]
   Genes: NODE_103_length_6805_cov_1_804102_6 or NODE_130_length_6259_cov_1_528793_3

108. Phosphatidylglycerophosphate transport via ABC system (n-C14:1, periplasm) (PGP141abcpp)
   ATP [cytosol] + H2O [cytosol] + Phosphatidylglycerophosphate (ditetradec-7-enoyl, n-C14:1) [cytosol] → ADP [cytosol] + H+ [cytosol] + Phosphatidylglycerophosphate (ditetradec-7-enoyl, n-C14:1) [periplasm] + Phosphate [cytosol]
   Genes: NODE_103_length_6805_cov_1_804102_6 or NODE_130_length_6259_cov_1_528793_3

109. Phosphatidylglycerophosphate transport via ABC system (n-C16:0, periplasm) (PGP160abcpp)
   ATP [cytosol] + H2O [cytosol] + Phosphatidylglycerophosphate (dihexadecanoyl, n-C16:0) [cytosol] → ADP [cytosol] + H+ [cytosol] + Phosphatidylglycerophosphate (dihexadecanoyl, n-C16:0) [periplasm] + Phosphate [cytosol]
   Genes: NODE_103_length_6805_cov_1_804102_6 or NODE_130_length_6259_cov_1_528793_3

110. Phosphatidylglycerophosphate transport via ABC system (n-C16:1, periplasm) (PGP161abcpp)
   ATP [cytosol] + H2O [cytosol] + Phosphatidylglycerophosphate (dihexadec-9-enoyl, n-C16:1) [cytosol] → ADP [cytosol] + H+ [cytosol] + Phosphatidylglycerophosphate (dihexadec-9-enoyl, n-C16:1) [periplasm] + Phosphate [cytosol]
   Genes: NODE_103_length_6805_cov_1_804102_6 or NODE_130_length_6259_cov_1_528793_3

111. Phosphatidylglycerophosphate transport via ABC system (n-C18:0, periplasm) (PGP180abcpp)
   ATP [cytosol] + H2O [cytosol] + Phosphatidylglycerophosphate (dioctadecanoyl, n-C18:0) [cytosol] → ADP [cytosol] + H+ [cytosol] + Phosphatidylglycerophosphate (dioctadecanoyl, n-C18:0) [periplasm] + Phosphate [cytosol]
   Genes: NODE_103_length_6805_cov_1_804102_6 or NODE_130_length_6259_cov_1_528793_3

112. Phosphatidylglycerophosphate transport via ABC system (n-C18:1, periplasm) (PGP181abcpp)
   ATP [cytosol] + H2O [cytosol] + Phosphatidylglycerophosphate (dioctadec-11-enoyl, n-C18:1) [cytosol] → ADP [cytosol] + H+ [cytosol] + Phosphatidylglycerophosphate (dioctadec-11-enoyl, n-C18:1) [periplasm] + Phosphate [cytosol]
   Genes: NODE_103_length_6805_cov_1_804102_6 or NODE_130_length_6259_cov_1_528793_3

113. Protoheme transport via ABC system (periplasm) (PHEMEabcpp), EC 3.6.3.41
   ATP [cytosol] + H2O [cytosol] + Protoheme [cytosol] → ADP [cytosol] + H+ [cytosol] + Protoheme [periplasm] + Phosphate [cytosol]
   Genes: (NODE_23_length_11324_cov_1_574464_10 and NODE_23_length_11324_cov_1_574464_11 and NODE_23_length_11324_cov_1_574464_12) or (NODE_23_length_11324_cov_1_574464_10 and NODE_23_length_11324_cov_1_574464_12 and NODE_379_length_3434_cov_1_153411_2)

114. Inorganic diphosphatase (one proton translocation) (periplasm) (PPA_1pp), EC 3.6.1.1
   H2O [cytosol] + Diphosphate [cytosol] → H+ [periplasm] + 2 Phosphate [cytosol]
   Genes: NODE_49_length_8904_cov_1_521582_4

115. H+/Propionate symporter (periplasm) (PPAt2pp)
   H+ [periplasm] + Propionate (n-C3:0) [periplasm] → H+ [cytosol] + Propionate (n-C3:0) [cytosol]
   Genes: NODE_427_length_3205_cov_1_465793_1

116. Na+/Propionate symporter (periplasm) (PPAt4pp)
   Sodium [periplasm] + Propionate (n-C3:0) [periplasm] → Sodium [cytosol] + Propionate (n-C3:0) [cytosol]
   Genes: NODE_427_length_3205_cov_1_465793_1

117. Propanol transport in via proton symport (periplasm) (PPOHt2pp)
   H+ [periplasm] + 1-Propanol [periplasm] → H+ [cytosol] + 1-Propanol [cytosol]

118. L-Prolinylglycine (Pro-Gly) transport via ABC system (periplasm) (PROGLYabcpp)
   ATP [cytosol] + H2O [cytosol] + L-Prolinylglycine [periplasm] → ADP [cytosol] + H+ [cytosol] + Phosphate [cytosol] + L-Prolinylglycine [cytosol]
   Genes: NODE_1393_length_705_cov_0_651274_1 or (NODE_1393_length_705_cov_0_651274_1 and NODE_1476_length_622_cov_0_594495_1)

119. L-proline transport via ABC system (periplasm) (PROabcpp)
   ATP [cytosol] + H2O [cytosol] + L-Proline [periplasm] → ADP [cytosol] + H+ [cytosol] + Phosphate [cytosol] + L-Proline [cytosol]
   Genes: NODE_439_length_3149_cov_1_617513_1 or (NODE_439_length_3149_cov_1_617513_1 and NODE_598_length_2418_cov_1_630927_1)

120. L-proline reversible transport via proton symport (periplasm) (PROt2rpp)
   H+ [periplasm] + L-Proline [periplasm] → H+ [cytosol] + L-Proline [cytosol]
   Genes: NODE_335_length_3780_cov_1_822306_3

121. Putrescine transport via ABC system (periplasm) (PTRCabcpp), EC 3.6.3.31
   ATP [cytosol] + H2O [cytosol] + Putrescine [periplasm] → ADP [cytosol] + H+ [cytosol] + Phosphate [cytosol] + Putrescine [cytosol]
   Genes: NODE_135_length_6167_cov_1_193103_1 or NODE_1517_length_582_cov_1_160396_1 or (NODE_260_length_4349_cov_1_894897_3 and NODE_260_length_4349_cov_1_894897_4 and NODE_283_length_4159_cov_1_797403_1)

122. Putrescine/ornithine antiporter (periplasm) (PTRCORNt7pp)
   Ornithine [cytosol] + Putrescine [periplasm] ⇌ Ornithine [periplasm] + Putrescine [cytosol]

123. Ornithine transport via ABC system (periplasm) (ORNabcpp), EC 3.6.3.21
   ATP [cytosol] + H2O [cytosol] + Ornithine [periplasm] → ADP [cytosol] + H+ [cytosol] + Ornithine [cytosol] + Phosphate [cytosol]
   Genes: NODE_598_length_2418_cov_1_630927_1

124. Pyruvate reversible transport via proton symport (periplasm) (PYRt2rpp)
   H+ [periplasm] + Pyruvate [periplasm] → H+ [cytosol] + Pyruvate [cytosol]
   Genes: NODE_427_length_3205_cov_1_465793_1

125. Pyruvate transport via sodium symport (PYRt4pp)
   Sodium [periplasm] + Pyruvate [periplasm] → Sodium [cytosol] + Pyruvate [cytosol]
   Genes: NODE_427_length_3205_cov_1_465793_1

126. R 3 Hydroxy acid transport diffusion C141   periplasm (RHA141tpp)
   3 hydroxy cis myristol 7 en [periplasm] ⇌ 3 hydroxy cis myristol 7 en [cytosol]

127. R 3 Hydroxy acid transport diffusion C60   periplasm (RHA60tpp)
   3 hydroxyhexanoic acid [periplasm] ⇌ 3 hydroxyhexanoic acid [cytosol]

128. D-ribose transport via ABC system (periplasm) (RIBabcpp), EC 3.6.3.17
   ATP [cytosol] + H2O [cytosol] + D-Ribose [periplasm] → ADP [cytosol] + H+ [cytosol] + Phosphate [cytosol] + D-Ribose [cytosol]
   Genes: NODE_1218_length_1088_cov_0_917903_1 and NODE_485_length_2877_cov_2_462143_2

129. Salmochelin S4 transport via ABC system periplasm (SALCHS4abcpp)
   ATP [cytosol] + H2O [cytosol] + Salmochelin-S4 [cytosol] → ADP [cytosol] + H+ [cytosol] + Phosphate [cytosol] + Salmochelin-S4 [periplasm]
   Genes: NODE_1223_length_1072_cov_1_310553_1

130. Shikimate transport in via proton symport (periplasm) (SKMt2pp)
   H+ [periplasm] + Shikimate [periplasm] → H+ [cytosol] + Shikimate [cytosol]
   Genes: NODE_335_length_3780_cov_1_822306_3

131. Sulfite transport via ABC system (periplasm) (SO3abcpp)
   ATP [cytosol] + H2O [cytosol] + Sulfite [periplasm] → ADP [cytosol] + H+ [cytosol] + Phosphate [cytosol] + Sulfite [cytosol]
   Genes: NODE_1224_length_1069_cov_1_034274_2 and NODE_341_length_3681_cov_0_418424_1

132. Sulfoacetate transport via ABC system (periplasm) (SULFACabcpp)
   ATP [cytosol] + H2O [cytosol] + Sulfoacetate [periplasm] → ADP [cytosol] + H+ [cytosol] + Phosphate [cytosol] + Sulfoacetate [cytosol]
   Genes: NODE_1041_length_1496_cov_1_897111_2 or NODE_68_length_7897_cov_1_255627_2 or (NODE_1148_length_1275_cov_2_438230_2 and NODE_1414_length_686_cov_1_052545_1) or (NODE_1355_length_753_cov_1_005917_2 and NODE_439_length_3149_cov_1_617513_2) or (NODE_1148_length_1275_cov_2_438230_2 and NODE_2_length_25809_cov_1_678261_4 and NODE_524_length_2709_cov_1_417173_1)

133. Taurine transport via ABC system (periplasm) (TAURabcpp), EC 3.6.3.36
   ATP [cytosol] + H2O [cytosol] + Taurine [periplasm] → ADP [cytosol] + H+ [cytosol] + Phosphate [cytosol] + Taurine [cytosol]
   Genes: NODE_68_length_7897_cov_1_255627_2 or (NODE_1537_length_570_cov_2_040568_1 and NODE_909_length_1725_cov_1_436286_2) or (NODE_1537_length_570_cov_2_040568_1 and NODE_909_length_1725_cov_1_436286_3) or (NODE_307_length_3982_cov_1_748271_3 and NODE_909_length_1725_cov_1_436286_2) or (NODE_524_length_2709_cov_1_417173_1 and NODE_909_length_1725_cov_1_436286_2) or (NODE_1148_length_1275_cov_2_438230_2 and NODE_2_length_25809_cov_1_678261_4 and NODE_524_length_2709_cov_1_417173_1)

134. L-threonine transport via ABC system (periplasm) (THRabcpp)
   ATP [cytosol] + H2O [cytosol] + L-Threonine [periplasm] → ADP [cytosol] + H+ [cytosol] + Phosphate [cytosol] + L-Threonine [cytosol]
   Genes: (NODE_130_length_6259_cov_1_528793_1 and NODE_3_length_20105_cov_2_196575_12 and NODE_447_length_3107_cov_1_438614_4 and NODE_999_length_1558_cov_1_224173_2) or (NODE_130_length_6259_cov_1_528793_1 and NODE_16_length_12112_cov_1_839634_9 and NODE_3_length_20105_cov_2_196575_12 and NODE_447_length_3107_cov_1_438614_4 and NODE_999_length_1558_cov_1_224173_2)

135. Toluene transport via diffusion (TOLtpp)
   Toluene [periplasm] → Toluene [cytosol]

136. UHBZ1t LPAREN pp RPAREN (UHBZ1t_pp)
   4-Hydroxybenzoate [periplasm] + H+ [periplasm] → 4-Hydroxybenzoate [cytosol] + H+ [cytosol]

137. L-valine transport via ABC system (periplasm) (VALabcpp)
   ATP [cytosol] + H2O [cytosol] + L-Valine [periplasm] → ADP [cytosol] + H+ [cytosol] + Phosphate [cytosol] + L-Valine [cytosol]
   Genes: (NODE_130_length_6259_cov_1_528793_1 and NODE_3_length_20105_cov_2_196575_12 and NODE_447_length_3107_cov_1_438614_4 and NODE_999_length_1558_cov_1_224173_2) or (NODE_130_length_6259_cov_1_528793_1 and NODE_16_length_12112_cov_1_839634_9 and NODE_3_length_20105_cov_2_196575_12 and NODE_447_length_3107_cov_1_438614_4 and NODE_999_length_1558_cov_1_224173_2) or (NODE_130_length_6259_cov_1_528793_1 and NODE_3_length_20105_cov_2_196575_13 and NODE_3_length_20105_cov_2_196575_14 and NODE_624_length_2313_cov_0_660555_2 and NODE_999_length_1558_cov_1_224173_2)

138. Zinc transport out via antiport (periplasm) (ZN2t4pp)
   H+ [periplasm] + Potassium [periplasm] + Zinc [cytosol] → H+ [cytosol] + Potassium [cytosol] + Zinc [periplasm]
   Genes: NODE_291_length_4086_cov_1_862060_1 or (NODE_111_length_6586_cov_1_203411_3 and NODE_273_length_4207_cov_1_008959_2)

139. L-alanine transport via ABC system (periplasm) (ALAabcpp)
   L-Alanine [periplasm] + ATP [cytosol] + H2O [cytosol] → ADP [cytosol] + L-Alanine [cytosol] + H+ [cytosol] + Phosphate [cytosol]
   Genes: NODE_130_length_6259_cov_1_528793_1 and NODE_16_length_12112_cov_1_839634_9 and NODE_3_length_20105_cov_2_196575_12 and NODE_447_length_3107_cov_1_438614_4 and NODE_999_length_1558_cov_1_224173_2

140. L-alanine export via facilited diffusion (ALAtpp)
   L-Alanine [cytosol] → L-Alanine [periplasm]

141. Chromate transport via ABC system (periplasm) (CRO4abcpp)
   ATP [cytosol] + Chromate [periplasm] + H2O [cytosol] → ADP [cytosol] + Chromate [cytosol] + H+ [cytosol] + Phosphate [cytosol]
   Genes: NODE_1224_length_1069_cov_1_034274_2 and NODE_341_length_3681_cov_0_418424_1

142. Chromate transport out via proton antiport (cytoplasm to periplasm) (CRO4t3pp)
   Chromate [cytosol] + H+ [periplasm] → Chromate [periplasm] + H+ [cytosol]
   Genes: NODE_280_length_4172_cov_1_766789_3 and NODE_280_length_4172_cov_1_766789_4

143. D-arabinose transport via ABC system (periplasm) (DARBabcpp)
   D Arabinose [periplasm] + ATP [cytosol] + H2O [cytosol] → ADP [cytosol] + D Arabinose [cytosol] + H+ [cytosol] + Phosphate [cytosol]
   Genes: NODE_624_length_2313_cov_0_660555_3

144. D-arabinose transport via proton antiport (periplasm) (DARBt3ipp)
   D Arabinose [cytosol] + H+ [periplasm] → D Arabinose [periplasm] + H+ [cytosol]

145. Iron (II) transport via ABC system (GTP) (periplasm) (FE2Gabcpp)
   Fe2+ [periplasm] + GTP [cytosol] + H2O [cytosol] → Fe2+ [cytosol] + GDP [cytosol] + H+ [cytosol] + Phosphate [cytosol]
   Genes: NODE_1644_length_516_cov_0_583144_1

146. Iron(II) transport out via antiport (periplasm) (FE2t4pp)
   Fe2+ [cytosol] + H+ [periplasm] + Potassium [periplasm] → Fe2+ [periplasm] + H+ [cytosol] + Potassium [cytosol]
   Genes: NODE_291_length_4086_cov_1_862060_1 or (NODE_111_length_6586_cov_1_203411_3 and NODE_273_length_4207_cov_1_008959_2)

147. Glycine betaine transport via ABC system (periplasm) (GLYBabcpp)
   ATP [cytosol] + Glycine betaine [periplasm] + H2O [cytosol] → ADP [cytosol] + Glycine betaine [cytosol] + H+ [cytosol] + Phosphate [cytosol]
   Genes: NODE_1414_length_686_cov_1_052545_1 or NODE_1_length_37544_cov_13_428110_56 or NODE_74_length_7719_cov_1_529835_6

148. Glycine betaine transport via proton antiport (periplasm) (GLYBt3pp)
   Glycine betaine [cytosol] + H+ [periplasm] → Glycine betaine [periplasm] + H+ [cytosol]

149. L-leucine transport via ABC system (periplasm) (LEUabcpp)
   ATP [cytosol] + H2O [cytosol] + L-Leucine [periplasm] → ADP [cytosol] + H+ [cytosol] + L-Leucine [cytosol] + Phosphate [cytosol]
   Genes: (NODE_130_length_6259_cov_1_528793_1 and NODE_3_length_20105_cov_2_196575_12 and NODE_447_length_3107_cov_1_438614_4 and NODE_999_length_1558_cov_1_224173_2) or (NODE_130_length_6259_cov_1_528793_1 and NODE_16_length_12112_cov_1_839634_9 and NODE_3_length_20105_cov_2_196575_12 and NODE_447_length_3107_cov_1_438614_4 and NODE_999_length_1558_cov_1_224173_2) or (NODE_130_length_6259_cov_1_528793_1 and NODE_3_length_20105_cov_2_196575_13 and NODE_3_length_20105_cov_2_196575_14 and NODE_624_length_2313_cov_0_660555_2 and NODE_999_length_1558_cov_1_224173_2)

150. L-leucine transport out via proton antiport (periplasm) (LEUt3pp)
   H+ [periplasm] + L-Leucine [cytosol] → H+ [cytosol] + L-Leucine [periplasm]

151. Spermidine transport via ABC system (periplasm) (SPMDabcpp), EC 3.6.3.31
   ATP [cytosol] + H2O [cytosol] + Spermidine [periplasm] → ADP [cytosol] + H+ [cytosol] + Phosphate [cytosol] + Spermidine [cytosol]
   Genes: NODE_1517_length_582_cov_1_160396_1

152. Spermidine transport out via proton antiport (periplasm) (SPMDt3pp)
   H+ [periplasm] + Spermidine [cytosol] → H+ [cytosol] + Spermidine [periplasm]
   Genes: NODE_248_length_4470_cov_1_385386_4